A KEGG organism pathway
Organism: Archangium gephyra (Prokaryotes > Bacteria > Myxococcota > Archangium)
Projected from a reference pathway through KEGG orthologs, so not all of it need apply to this organism.

Reactions
- 2-Hydroxymuconate semialdehyde => 2-Hydroxymuconate. 2-Hydroxymuconate semialdehyde + NAD+ + H2O <=> 2-Hydroxymuconate + NADH + H+ (R02762, EC 1.2.1.85). Catalysed by aminomuconate-semialdehyde/2-hydroxymuconate-6-semialdehyde dehydrogenase: AA314_01332.
- gamma-Oxalocrotonate => 2-Hydroxy-2,4-pentadienoate. gamma-Oxalocrotonate <=> 2-Hydroxy-2,4-pentadienoate + CO2 (R02602, EC 4.1.1.77). Catalysed by 2-oxo-3-hexenedioate decarboxylase: AA314_01330.
- 2-Hydroxy-5-methyl-cis,cis-muconic semialdehyde => 2-Hydroxy-5-methyl-cis,cis-muconate. 2-Hydroxy-5-methyl-cis,cis-muconic semialdehyde + NAD+ + H2O <=> 2-Hydroxy-5-methyl-cis,cis-muconate + NADH + H+ (R05353, EC 1.2.1.85). Catalysed by aminomuconate-semialdehyde/2-hydroxymuconate-6-semialdehyde dehydrogenase: AA314_01332.
- 2-Oxo-5-methyl-cis-muconate => 2-Hydroxy-cis-hex-2,4-dienoate. 2-Oxo-5-methyl-cis-muconate <=> 2-Hydroxy-cis-hex-2,4-dienoate + CO2 (R05374, EC 4.1.1.77). Catalysed by 2-oxo-3-hexenedioate decarboxylase: AA314_01330.
- trans-Cinnamate => cis-3-(3-Carboxyethenyl)-3,5-cyclohexadiene-1,2-diol. trans-Cinnamate + Oxygen + NADH + H+ <=> cis-3-(3-Carboxyethenyl)-3,5-cyclohexadiene-1,2-diol + NAD+ (R06783, EC 1.14.12.19). Catalysed by 3-phenylpropionate/trans-cinnamate dioxygenase ferredoxin reductase component: AA314_02447; 3-phenylpropionate/trans-cinnamate dioxygenase ferredoxin component: AA314_06883.
- trans-3-Hydroxycinnamate => trans-2,3-Dihydroxycinnamate. trans-3-Hydroxycinnamate + Oxygen + NADH + H+ <=> trans-2,3-Dihydroxycinnamate + H2O + NAD+ (R06787, EC 1.14.13.127). Catalysed by 3-(3-hydroxy-phenyl)propionate hydroxylase: AA314_01736, AA314_07271.
- 2-Oxo-2,3-dihydrofuran-5-acetate => 3-Oxoadipate. 2-Oxo-2,3-dihydrofuran-5-acetate + H2O <=> 3-Oxoadipate (R02991, EC 3.1.1.24). Catalysed by 3-oxoadipate enol-lactonase: AA314_01355, AA314_02700.
- 3-(3-Hydroxyphenyl)propanoic acid => 3-(2,3-Dihydroxyphenyl)propanoate. 3-(3-Hydroxyphenyl)propanoic acid + Oxygen + NADH + H+ <=> 3-(2,3-Dihydroxyphenyl)propanoate + H2O + NAD+ (R06786, EC 1.14.13.127). Catalysed by 3-(3-hydroxy-phenyl)propionate hydroxylase: AA314_01736, AA314_07271.
- Phenylpropanoate => cis-3-(Carboxy-ethyl)-3,5-cyclo-hexadiene-1,2-diol. Phenylpropanoate + Oxygen + NADH + H+ <=> cis-3-(Carboxy-ethyl)-3,5-cyclo-hexadiene-1,2-diol + NAD+ (R06782, EC 1.14.12.19). Catalysed by 3-phenylpropionate/trans-cinnamate dioxygenase ferredoxin reductase component: AA314_02447; 3-phenylpropionate/trans-cinnamate dioxygenase ferredoxin component: AA314_06883.
- 1-Hydroxymethylnaphthalene => 1-Naphthaldehyde. 1-Hydroxymethylnaphthalene + NAD+ <=> 1-Naphthaldehyde + NADH + H+ (R06917, EC 1.1.1.1). Catalysed by S-(hydroxymethyl)glutathione dehydrogenase / alcohol dehydrogenase: AA314_01905.
- (2-Naphthyl)methanol => 2-Naphthaldehyde. (2-Naphthyl)methanol + NAD+ <=> 2-Naphthaldehyde + NADH + H+ (R06927, EC 1.1.1.1). Catalysed by S-(hydroxymethyl)glutathione dehydrogenase / alcohol dehydrogenase: AA314_01905.

Name of this pathway: Degradation of aromatic compounds - Archangium gephyra
KEGG pathway age01220
Class: Pathway map

Microorganisms are known to be capable of degrading diverse chemical substances including man-made chemicals in the environment that are mostly aromatic compounds. This diagram illustrates combination patterns of reaction modules for biodegradation of aromatic compounds, consisting of three main types of ring dihydroxylation modules, followed by meta- or ortho-cleavage modules, together with an optional preprocessing module for converting methyl group to carboxyl group on the aromatic ring.
